De Novo Triacylglycerol Biosynthesis TG(16:0/20:2(11Z,14Z)/20:4(8Z,11Z,14Z,17Z)) (SMP0065356, PW066366)

Organism: Mus musculus
Category: Metabolic
Propagated by homology from PW033673

Summary
A triglyceride (TG, triacylglycerol, TAG, or triacylglyceride) is an ester derived from glycerol and three fatty acids. Triglycerides are the main constituents of body fat in humans and other animals, as well as vegetable fat. They are also present in the blood to enable the bidirectional transference of adipose fat and blood glucose from the liver, and are a major component of human skin oils (Wikipedia). De novo biosynthesis of triglycerides is also known as the phosphatidic acid pathway, and it is mainly associated with the liver and adipose tissue. All membrane-localized enzymes are coloured dark green in the image. First, dihydroxyacetone phosphate (or glycerone phosphate) from glycolysis is used by the cytosolic enzyme glycerol-3-phosphate dehydrogenase [NAD(+)] to synthesize sn-glycerol 3-phosphate. Second, the mitochondrial outer membrane enzyme glycerol-3-phosphate acyltransferase esterifies an acyl-group to the sn-1 position of sn-glycerol 3-phosphate to form 1-acyl-sn-glycerol 3-phosphate (lysophosphatidic acid or LPA). The next three steps are localized to the endoplasmic reticulum membrane. The enzyme 1-acyl-sn-glycerol-3-phosphate acyltransferase converts LPA into phosphatidic acid (1,2-diacyl-sn-glycerol 3-phosphate) by esterifying an acyl-group to the sn-2 position of the glycerol backbone. Next, magnesium-dependent phosphatidate phosphatase catalyzes the conversion of phosphatidic acid into diacylglycerol. Last, the enzyme diacylglycerol O-acyltransferase synthesizes triacylglycerol from diacylglycerol and a fatty acyl-CoA.

Proteins
Diacylglycerol O-acyltransferase 1 (Dgat1, Q9Z2A7); Glycerol-3-phosphate acyltransferase 1, mitochondrial (Gpam, Q61586); Phosphatidate phosphatase LPIN1 (Lpin1, Q91ZP3); 1-acyl-sn-glycerol-3-phosphate acyltransferase beta (Agpat2, Q8K3K7); Glycerol-3-phosphate dehydrogenase [NAD(+)], cytoplasmic (Gpd1, P13707)

Metabolites
Coenzyme A; DG(16:0/20:2(11Z,14Z)/0:0); Dihydroxyacetone phosphate; Eicosadienoyl-CoA; Eicosatetraenoyl-CoA; Glycerol 3-phosphate; Hydrogen Ion; LPA(16:0/0:0); NAD; NADH; PA(16:0/20:2(11Z,14Z)); Palmityl-CoA; Phosphate; TG(16:0/20:2(11Z,14Z)/20:4(8Z,11Z,14Z,17Z)); Water

Reactions
1. NADH + Dihydroxyacetone phosphate + Hydrogen Ion => NAD + Glycerol 3-phosphate; enzyme: Glycerol-3-phosphate dehydrogenase [NAD(+)], cytoplasmic (Gpd1)
2. Palmityl-CoA + Glycerol 3-phosphate => Coenzyme A + LPA(16:0/0:0); enzyme: Glycerol-3-phosphate acyltransferase 1, mitochondrial (Gpam)
3. Transport: LPA(16:0/0:0) [Mitochondrial Outer Membrane] => LPA(16:0/0:0) [Endoplasmic Reticulum Membrane]
4. LPA(16:0/0:0) + Eicosadienoyl-CoA => Coenzyme A + PA(16:0/20:2(11Z,14Z)); enzyme: 1-acyl-sn-glycerol-3-phosphate acyltransferase beta (Agpat2)
5. Water + PA(16:0/20:2(11Z,14Z)) => DG(16:0/20:2(11Z,14Z)/0:0) + Phosphate; enzyme: Phosphatidate phosphatase LPIN1 (Lpin1)
6. DG(16:0/20:2(11Z,14Z)/0:0) + Eicosatetraenoyl-CoA => Coenzyme A + TG(16:0/20:2(11Z,14Z)/20:4(8Z,11Z,14Z,17Z)); enzyme: Diacylglycerol O-acyltransferase 1 (Dgat1)

Linked pathways
Glycolysis via Dihydroxyacetone phosphate

References
PMID 8944226